Model Exported from COBRA Toolbox (emilpaulitz/PCM): PRPP synthesis
Organism: an organism or community that the file does not name
4 reactions and 4 genes.

- Adenosine 5-triphosphate + D-Ribose 5-phosphate + 0.0332708 prot_G00266 → Adenosine 5-monophosphate + H+, proton + 5-Phosphoribosyl 1-pyrophosphate in the chloroplast. R5P diphosphokinase (EC 2.7.6.1), encoded by ATTanz_1_1G19560. Rhea 15609, 15610; KEGG R01049; MetaNetX MNXR189826.
- Adenosine 5-triphosphate + D-Ribose 5-phosphate + 0.0322446 prot_G00178 → Adenosine 5-monophosphate + H+, proton + 5-Phosphoribosyl 1-pyrophosphate in the chloroplast. R5P diphosphokinase (EC 2.7.6.1), encoded by ATTanz_1_1G38780. Rhea 15609, 15610; KEGG R01049; MetaNetX MNXR189826.
- Adenosine 5-triphosphate + D-Ribose 5-phosphate + 0.0325179 prot_G00449 → Adenosine 5-monophosphate + H+, proton + 5-Phosphoribosyl 1-pyrophosphate in the chloroplast. R5P diphosphokinase (EC 2.7.6.1), encoded by ATTanz_1_2G34650. Rhea 15609, 15610; KEGG R01049; MetaNetX MNXR189826.
- Adenosine 5-triphosphate + D-Ribose 5-phosphate + 0.0317078 prot_G00494 → Adenosine 5-monophosphate + H+, proton + 5-Phosphoribosyl 1-pyrophosphate in the chloroplast. R5P diphosphokinase (EC 2.7.6.1), encoded by ATTanz_1_2G43760. Rhea 15609, 15610; KEGG R01049; MetaNetX MNXR189826.

Genes: ATTanz_1_1G19560, ATTanz_1_1G38780, ATTanz_1_2G34650, ATTanz_1_2G43760